One subsystem of iAM957_Single-cell_model (extrevaro/CYANICA), a genome-scale metabolic model of an organism or community that the file does not name: 26 reactions and 30 genes.

- H2O + N-Acetyl-L-aspartate → Acetate + L-Aspartate in the cytosol. N-acetyl-L-aspartate amidohydrolase, encoded by Av_1785.
- ATP + L-Aspartate + L-Citrulline → H+ + Diphosphate + AMP + N(omega)-(L-Arginino)succinate in the cytosol. argininosuccinate synthase, encoded by Av_2068.
- N(omega)-(L-Arginino)succinate ⇌ Fumarate + L-Arginine in the cytosol. argininosuccinate lyase, encoded by Av_1807.
- L-Aspartate ⇌ D-Aspartate in the cytosol. aspartate racemase, encoded by Av_4838 or Av_C0005.
- H2O + O2 + L-Aspartate → Oxaloacetate + Ammonium + Hydrogen peroxide in the cytosol. L-aspartic acid:oxygen oxidoreductase(deaminating), encoded by Av_0636.
- 2-Oxoglutarate + L-Aspartate ⇌ Oxaloacetate + L-Glutamate in the cytosol. aspartate transaminase, encoded by Av_2127.
- 2-Oxoglutarate + L-Cysteine ⇌ L-Glutamate + Mercaptopyruvate in the cytosol. cysteine transaminase, encoded by Av_2127.
- D-Glutamate ⇌ L-Glutamate in the cytosol. glutamate racemase, encoded by Av_1467.
- ATP + L-Glutamate + L-Cysteine → ADP + H+ + Phosphate + gamma-L-Glutamyl-L-cysteine in the cytosol. gamma-glutamylcysteine synthetase, encoded by Av_3193.
- H+ + L-Aspartate → CO2 + beta-Alanine in the cytosol. aspartate 1-decarboxylase, encoded by Av_3547.
- ATP + L-Aspartate + tRNA(Asp) → Diphosphate + AMP + L-Aspartyl-tRNA(Asp) in the cytosol. aspartyl-tRNA synthetase, encoded by Av_0247.
- H2O + N-Formyl-L-aspartate → Formate + L-Aspartate in the cytosol. N-formyl-L-aspartate amidohydrolase, encoded by Av_1785.
- H2O + L-Asparagine → Ammonium + L-Aspartate in the cytosol. L-asparaginase, encoded by Av_0733 or Av_1775.
- H+ + NADH + Pyruvate + Ammonium → H2O + NAD+ + L-Alanine in the cytosol. L-alanine dehydrogenase, encoded by Av_0176.
- L-Alanine ⇌ D-Alanine in the cytosol. alanine racemase, encoded by Av_0390.
- ATP + 2 D-Alanine ⇌ ADP + H+ + Phosphate + D-Alanyl-D-alanine in the cytosol. D-alanine-D-alanine ligase (reversible), encoded by Av_0360.
- ATP + L-Alanine + tRNA(Ala) → Diphosphate + AMP + L-Alanyl-tRNA(Ala) in the cytosol. alanyl-tRNA synthetase, encoded by Av_0226.
- H2O + L-Glutamine → Ammonium + L-Glutamate in the cytosol. glutaminase, encoded by Av_0966 or Av_2446.
- 2-Oxoglutarate + 4-Aminobutanoate → L-Glutamate + Succinic semialdehyde in the cytosol. 4-aminobutyrate transaminase, encoded by Av_0214.
- H2O + NADP+ + Succinic semialdehyde ⇌ 2 H+ + NADPH + Succinate in the cytosol. succinate-semialdehyde dehydrogenase (NADP) reversible, encoded by Av_3534.
- H2O + O2 + 1,3-Diaminopropane → Ammonium + Hydrogen peroxide + beta-Aminopropion aldehyde in the cytosol. 1,3-diaminopropane:oxygen oxidoreductase (deaminating), encoded by Av_3451.
- H2O + NAD+ + beta-Aminopropion aldehyde → 2 H+ + NADH + beta-Alanine in the cytosol. beta-Aminopropion aldehyde:NAD+ oxidoreductase, encoded by Av_1554 or Av_2258.
- ATP + H2O + L-Glutamine + L-Glutamyl-tRNA(Gln) → ADP + H+ + Phosphate + L-Glutamate + L-Glutaminyl-tRNA(Gln) in the cytosol. glutamyl-tRNA(Gln) amidotransferase, encoded by ((Av_3747 or Av_3674) and Av_3952 and Av_3890)).
- ATP + H2O + L-Glutamine + L-Aspartyl-tRNA(Asn) → ADP + H+ + Phosphate + L-Glutamate + L-Asparaginyl-tRNA(Asn) in the cytosol. aspartyl-tRNA(Gln) amidotransferase, encoded by ((Av_3747 or Av_3674) and Av_3952 and Av_3890)).
- ATP + L-Asparagine + tRNA(Asn) → Diphosphate + AMP + L-Asparaginyl-tRNA(Asn) in the cytosol. Asparaginyl-tRNA synthetase, encoded by Av_3630.
- ATP + H2O + L-Glutamine + Deamino-NAD+ → H+ + NAD+ + Diphosphate + AMP + L-Glutamate in the cytosol. NAD synthase (glutamine-hydrolysing), encoded by Av_0417.

Genes: Av_1785, Av_0733, Av_1775, Av_2068, Av_1807, Av_0176, Av_4838, Av_C0005, Av_0636, Av_2127, Av_0966, Av_2446, Av_3534, Av_0214, Av_3547, Av_1554, Av_2258, Av_3451, Av_1467, Av_0390, Av_0360, Av_3747, Av_3674, Av_3952, Av_3890, Av_0226, Av_0247, Av_3630, Av_3193, Av_0417

Subsystem: Alanine, aspartate and glutamate metabolism